MetaCyc:L-histidine biosynthesis in an organism or community that the file does not name
Subsystem of Model Exported from COBRA Toolbox (emilpaulitz/PCM), a genome-scale metabolic model of an organism or community that the file does not name. It holds 11 reactions and 6 genes.

1. 1-(5-phospho-D-ribosyl)-ATP:diphosphate phospho-alpha-D-ribosyl-transferase, EC 2.4.2.17
   Diphosphate, Pyrophosphate + 1-(5-Phospho-D-ribosyl)-ATP → Adenosine 5-triphosphate + 6 H+, proton + 5-Phosphoribosyl 1-pyrophosphate  (chloroplast)
   Genes: ATAre_6_1G18560

2. 1-(5-phospho-D-ribosyl)-ATP:diphosphate phospho-alpha-D-ribosyl-transferase (reversible), EC 2.4.2.17
   Adenosine 5-triphosphate + 6 H+, proton + 5-Phosphoribosyl 1-pyrophosphate → Diphosphate, Pyrophosphate + 1-(5-Phospho-D-ribosyl)-ATP  (chloroplast)
   Genes: ATAre_6_1G18560

3. Phosphoribosyl-ATP pyrophosphohydrolase, EC 3.6.1.31
   H2O, water + 1-(5-Phospho-D-ribosyl)-ATP → Diphosphate, Pyrophosphate + 3 H+, proton + Phosphoribosyl-AMP  (chloroplast)
   Genes: ATAre_6_1G38280

4. 5-Amino-2-oxopentanoate:2-oxoglutarate aminotransferase, EC 2.6.1.9
   alpha-Ketoglutarate, 2-Oxoglutarate + H+, proton + L-Histidinol phosphate → Glutamate + 3-(Imidazol-4-yl)-2-oxopropyl phosphate  (chloroplast)
   Genes: ATAre_6_1G63700

5. 5-Amino-2-oxopentanoate:2-oxoglutarate aminotransferase (reversible), EC 2.6.1.9
   Glutamate + 3-(Imidazol-4-yl)-2-oxopropyl phosphate → alpha-Ketoglutarate, 2-Oxoglutarate + H+, proton + L-Histidinol phosphate  (chloroplast)
   Genes: ATAre_6_1G63700

6. L-histidinol-phosphate phosphohydrolase, EC 3.1.3.15
   H2O, water + L-Histidinol phosphate → Orthophosphate + 2 H+, proton + L-histidinol  (chloroplast)

7. 1-(5-phospho-D-ribosyl)-AMP 1,6-hydrolase, EC 3.5.4.19
   H2O, water + Phosphoribosyl-AMP → 5-(5-Phospho-D-ribosylaminoformimino)-1-(5-phosphoribosyl)-imidazole-4-carboxamide  (chloroplast)
   Genes: ATAre_6_1G38280

8. N-(5'-phospho-D-ribosylformimino)-5-amino-1- (5''-phospho-D-ribosyl)-4-imidazolecarboxamide ketol-isomerase;, EC 5.3.1.16
   5-(5-Phospho-D-ribosylaminoformimino)-1-(5-phosphoribosyl)-imidazole-4-carboxamide → N-(5'-Phospho-D-1'-ribulosylformimino)-5-amino-1-(5''-phospho-D-ribosyl)-4-imidazolecarboxamide  (chloroplast)

9. 5-[(5-phospho-1-deoxy-D-ribulos-1-ylamino)methylideneamino]-1-(5-phospho-beta-D-ribosyl)imidazole-4-carboxamide D-erythro-1-(imidazol-4-yl)glycerol 3-phosphate-lyase (L-glutamine-hydrolysing; 5-amino-1-(5-phospho-beta-D-ribosyl)imidazole-4-carboxamide-forming), EC 4.3.2.10
   Glutamine + N-(5'-Phospho-D-1'-ribulosylformimino)-5-amino-1-(5''-phospho-D-ribosyl)-4-imidazolecarboxamide → Glutamate + 3 H+, proton + D-erythro-1-(Imidazol-4-yl)glycerol 3-phosphate + 5-amino-1-(5-phospho-D-ribosyl)imidazole-4-carboxamide  (chloroplast)
   Genes: ATAre_6_4G33900

10. D-erythro-1-(Imidazol-4-yl)glycerol 3-phosphate hydro-lyase, EC 4.2.1.19
   D-erythro-1-(Imidazol-4-yl)glycerol 3-phosphate → H2O, water + 3-(Imidazol-4-yl)-2-oxopropyl phosphate  (chloroplast)
   Genes: ATAre_6_3G31530

11. D-erythro-1-(Imidazol-4-yl)glycerol 3-phosphate hydro-lyase, EC 4.2.1.19
   D-erythro-1-(Imidazol-4-yl)glycerol 3-phosphate → H2O, water + 3-(Imidazol-4-yl)-2-oxopropyl phosphate  (chloroplast)
   Genes: ATAre_6_4G22160